enterobactin biosynthesis in an organism or community that the file does not name
Subsystem of output_pathwaytools_HS (PaulineGHG/aucomana), a genome-scale metabolic model of an organism or community that the file does not name. It holds 8 reactions and 4 genes.

reaction | equation | compartment | EC | gene rule | PMID
DHBAMPLIG-RXN: enterobactin synthetase | ATP + 2,3-dihydroxybenzoate + H+ => (2,3-dihydroxybenzoyl)adenylate + diphosphate | cytosol | - | (EcHS_A0636) or (EcHS_A0645) | -
RXN0-6442: enterobactin synthetase | (2,3-dihydroxybenzoyl)adenylate + a holo-[EntB aryl-carrier protein] => a 2,3-dihydroxybenzoyl-[EntB aryl-carrier protein] + AMP + H+ | cytosol | - | (EcHS_A0636) or (EcHS_A0645) | -
RXN-15891: enterobactin synthetase | a 2,3-dihydroxybenzoyl-[EntB aryl-carrier protein] + a seryl-[EntF L-seryl-carrier protein] => a holo-[EntB aryl-carrier protein] + an N-(2,3-dihydroxybenzoyl)-seryl-[EntF L-seryl-carrier protein] + H+ | cytosol | - | (EcHS_A0636) or (EcHS_A0645) | -
ENTG-RXN: enterobactin synthetase | 3 an N-(2,3-dihydroxybenzoyl)-seryl-[EntF L-seryl-carrier protein] => enterobactin + 3 a holo-[EntF L-seryl-carrier protein] | cytosol | - | (EcHS_A0636) or (EcHS_A0645) | -
RXN-15890: enterobactin synthetase | a holo-[EntF L-seryl-carrier protein] + (L-seryl)adenylate => a seryl-[EntF L-seryl-carrier protein] + AMP + H+ | cytosol | - | (EcHS_A0636) or (EcHS_A0645) | -
ENTDB-RXN: 4'-phosphopantetheinyl transferase entD | an apo-[EntB aryl-carrier protein] + CoA => a holo-[EntB aryl-carrier protein] + adenosine 3',5'-bisphosphate + H+ | cytosol | - | (EcHS_A2718) or (EcHS_A0631) | -
ENTF-RXN: enterobactin synthetase | L-serine + ATP + H+ => (L-seryl)adenylate + diphosphate | cytosol | - | (EcHS_A0636) or (EcHS_A0645) | -
RXN-15889: 4'-phosphopantetheinyl transferase entD | an apo-[EntF L-seryl-carrier protein] + CoA => a holo-[EntF L-seryl-carrier protein] + adenosine 3',5'-bisphosphate + H+ | cytosol | - | (EcHS_A2718) or (EcHS_A0631) | -